One subsystem of Lactobacillus ruminis strain DPC 6830 (Tjmoutinho/Lactobacillus), a genome-scale metabolic model of Ligilactobacillus ruminis: 4 reactions and 4 genes.
The model file names no subsystems; reactions are grouped by the subsystem or pathway that their identifiers have in BiGG, VMH, KEGG or MetaCyc, so a group may be only a fragment of its pathway.

1. Sedoheptulose 1,7-bisphosphate D-glyceraldehyde-3-phosphate-lyase, EC 4.1.2.-, 4.1.2.13
   Sedoheptulose 1,7-bisphosphate ⇌ Glycerone-phosphate + D-Erythrose4-phosphate  (cytosol)
   Genes: 1623_._11_._peg_._525

2. D-Fructose 6-phosphate:D-glyceraldehyde-3-phosphate glycolaldehyde transferase, EC 2.2.1.1
   D-fructose-6-phosphate + Glyceraldehyde3-phosphate ⇌ D-Xylulose5-phosphate + D-Erythrose4-phosphate  (cytosol)
   Genes: 1623_._11_._peg_._1735

3. Sedoheptulose 1,7-bisphosphate 1-phosphohydrolase, EC 3.1.3.11, 3.1.3.37
   H2O + Sedoheptulose 1,7-bisphosphate → Phosphate + Sedoheptulose7-phosphate  (cytosol)
   Genes: 1623_._11_._peg_._462

4. D-fructose-6-phosphate D-erythrose-4-phosphate-lyase (adding phosphate; acetyl-phosphate-forming), EC 4.1.2.22
   Phosphate + D-fructose-6-phosphate → H2O + Acetylphosphate + D-Erythrose4-phosphate  (cytosol)
   Genes: 1623_._11_._peg_._635

Genes: 1623_._11_._peg_._525, 1623_._11_._peg_._462, 1623_._11_._peg_._635, 1623_._11_._peg_._1735

Subsystem: Carbon fixation in photosynthetic organisms